Folate biosynthesis in Lactiplantibacillus plantarum
Subsystem of Lactobacillus plantarum strain Nizo2830 (Tjmoutinho/Lactobacillus), a genome-scale metabolic model of Lactiplantibacillus plantarum. It holds 10 reactions and 8 genes.
The model file names no subsystems; reactions are grouped by the subsystem or pathway that their identifiers have in BiGG, VMH, KEGG or MetaCyc, so a group may be only a fragment of its pathway.

reaction | equation | compartment | EC | gene rule | PMID
2-amino-4-hydroxy-6-(D-erythro-1,2,3-trihydroxypropyl)-7,8-dihydropteridine glycolaldehyde-lyase | Dihydroneopterin ⇌ Glycolaldehyde + 6-hydroxymethyl dihydropterin | cytosol | 4.1.2.25 | 1590_._213_._peg_._810 | -
ATP:2-amino-4-hydroxy-6-hydroxymethyl-7,8-dihydropteridine 6'-pyrophosphotransferase | ATP + 6-hydroxymethyl dihydropterin ⇌ AMP + H+ + 2-Amino-4-hydroxy-6-hydroxymethyl-7-8-dihydropteridinediphosphate | cytosol | 2.7.6.3 | 1590_._213_._peg_._809 | -
2-amino-4-hydroxy-6-hydroxymethyl-7,8-dihydropteridine-diphosphate:4-aminobenzoate 2-amino-4-hydroxydihydropteridine-6-methenyltransferase | ABEE + 2-Amino-4-hydroxy-6-hydroxymethyl-7-8-dihydropteridinediphosphate → PPi + H+ + Dihydropteroate | cytosol | 2.5.1.15 | 1590_._213_._peg_._805 or 1590_._213_._peg_._2675 | -
2-amino-4-hydroxy-6-hydroxymethyl-7,8-dihydropteridine:4-aminobenzoate 2-amino-4-hydroxydihydropteridine-6-methenyltransferase | ABEE + 6-hydroxymethyl dihydropterin ⇌ H2O + Dihydropteroate | cytosol | 2.5.1.15 | 1590_._213_._peg_._805 or 1590_._213_._peg_._2675 | -
7,8-dihydropteroate:L-glutamate ligase (ADP-forming) | ATP + L-Glutamate + Dihydropteroate → ADP + Phosphate + H+ + Dihydrofolate | cytosol | 6.3.2.12, 6.3.2.17 | (1590_._213_._peg_._1241 or 1590_._213_._peg_._807) and (1590_._213_._peg_._1241 or 1590_._213_._peg_._807) | -
GTP 8,9-hydrolase | H2O + GTP → Formamidopyrimidine nucleoside triphosphate | cytosol | 3.5.4.16 | 1590_._213_._peg_._808 or 1590_._213_._peg_._1787 | -
formamidopyrimidine nucleoside triphosphate amidohydrolase | H2O + Formamidopyrimidine nucleoside triphosphate ⇌ Formate + H+ + 2,5-Diaminopyrimidine nucleoside triphosphate | cytosol | 3.5.4.16 | 1590_._213_._peg_._808 or 1590_._213_._peg_._1787 | -
2,5-Diaminopyrimidine nucleoside triphosphate mutase | 2,5-Diaminopyrimidine nucleoside triphosphate ⇌ 2,5-Diamino-6-(5'-triphosphoryl-3',4'-trihydroxy-2'-oxopentyl)- amino-4-oxopyrimidine | cytosol | 3.5.4.16 | 1590_._213_._peg_._808 or 1590_._213_._peg_._1787 | -
2-Amino-4-hydroxy-6-(erythro-1,2,3-trihydroxypropyl) dihydropteridine triphosphate hydrolase | 2,5-Diamino-6-(5'-triphosphoryl-3',4'-trihydroxy-2'-oxopentyl)- amino-4-oxopyrimidine → H2O + 7,8-Dihydroneopterin 3'-triphosphate | cytosol | 3.5.4.16 | 1590_._213_._peg_._808 or 1590_._213_._peg_._1787 | -
Tetrahydrofolate:L-glutamate gamma-ligase (ADP-forming) | ATP + L-Glutamate + Tetrahydrofolate → ADP + Phosphate + H+ + THF-L-glutamate | cytosol | 6.3.2.17 | (1590_._213_._peg_._1241 or 1590_._213_._peg_._807) and (1590_._213_._peg_._1241 or 1590_._213_._peg_._807) | -

Genes: 1590_._213_._peg_._805, 1590_._213_._peg_._2675, 1590_._213_._peg_._810, 1590_._213_._peg_._808, 1590_._213_._peg_._1787, 1590_._213_._peg_._809, 1590_._213_._peg_._1241, 1590_._213_._peg_._807